Starch and sucrose metabolism in Staphylococcus aureus subsp aureus LCT SA112
Subsystem of AGORA2 Staphylococcus aureus subsp aureus LCT SA112, a genome-scale metabolic model of Staphylococcus aureus subsp aureus LCT SA112, version 2.01. It holds 5 reactions and 4 genes.

1. beta-fructofuranosidase (FFSD), EC 3.2.1.26
   H2O + Sucrose 6-phosphate → D-Fructose + D-Glucose 6-phosphate  (cytosol)

2. Alpha-Glucosidase (MALT), EC 3.2.1.20
   H2O + Maltose → 2 D-glucose  (cytosol)
   Genes: UY5_RS0105390

3. maltose-6-phosphate hydrolase (MALT6PH), EC 3.2.1.122
   H2O + Maltose 6-phosphate → D-Glucose 6-phosphate + D-glucose  (cytosol)

4. maltose O-acetyltransferase (MALTATr), EC 2.3.1.79
   Acetyl-CoA + Maltose ⇌ Acetyl-maltose + CoA  (cytosol)
   Genes: UY5_RS0112145 or UY5_RS0110745

5. trehalose-6-phosphate hydrolase (TRE6PH), EC 3.2.1.93
   H2O + alpha,alpha-Trehalose 6-phosphate → D-Glucose 6-phosphate + D-glucose  (cytosol)
   Genes: UY5_RS0113720